Vitamin B6 metabolism in Leptospira borgpetersenii serovar Hardjo-bovis (strain JB197)
Subsystem of Path2Models BMID000000140308, a genome-scale metabolic model of Leptospira borgpetersenii serovar Hardjo-bovis (strain JB197). It holds 9 reactions and 5 genes.
The model assigns no subsystems; reactions are grouped by the KEGG pathway of their KEGG reaction, so a group may be only a fragment of its pathway. Arrows are two-way because the pipeline did not curate directions.

- H2O + dioxygen + pyridoxaminium(1+) <=> NH4(+) + hydrogen peroxide + pyridoxal in the intracellular. Pyridoxamine:oxygen oxidoreductase (deaminating) (EC 1.4.3.5), encoded by LBJ_2141.
- H2O + pyridoxamine 5'-phosphate(1-) + dioxygen <=> NH4(+) + pyridoxal 5'-phosphate + hydrogen peroxide in the intracellular. Pyridoxamine-5'-phosphate:oxygen oxidoreductase (deaminating) (EC 1.4.3.5), encoded by LBJ_2141.
- dioxygen + pyridoxine 5'-phosphate(2-) <=> pyridoxal 5'-phosphate + hydrogen peroxide in the intracellular. Pyridoxine 5-phosphate:oxygen oxidoreductase (EC 1.4.3.5), encoded by LBJ_2141.
- dioxygen + pyridoxine <=> hydrogen peroxide + pyridoxal in the intracellular. Pyridoxine:oxygen oxidoreductase (deaminating) (EC 1.1.3.12, 1.4.3.5), encoded by LBJ_2141.
- H(+) + pyridoxal + NADPH <=> pyridoxine + NADP(+) in the intracellular. Pyridoxine:NADP+ 4-oxidoreductase (EC 1.1.1.65), encoded by LBJ_2141.
- 2 H(+) + NADH(2-) + (2S)-2-amino-3-oxo-4-(phosphonatooxy)butanoate <=> 4-(phosphonooxy)-L-threonine + NAD(+) in the intracellular. NAD-dependent threonine 4-phosphate dehydrogenase (EC 1.1.1.262), encoded by LBJ_0753.
- H2O + 4-(phosphonooxy)-L-threonine <=> 4-hydroxy-L-threonine + phosphate in the intracellular. O-Phospho-4-hydroxy-L-threonine phospho-lyase (adding water) (EC 4.2.3.1), encoded by LBJ_2549.
- 2-oxoglutarate + 4-(phosphonooxy)-L-threonine <=> (R)-3-hydroxy-2-oxo-4-(phosphonatoooxy)butanoate + L-glutamate in the intracellular. O-Phospho-4-hydroxy-L-threonine:2-oxoglutarate aminotransferase (EC 2.6.1.52), encoded by LBJ_2753.
- H(+) + 2 H2O + pyridoxine 5'-phosphate(2-) + phosphate <=> 3-ammonio-2-oxopropyl phosphate(1-) + 1-deoxy-D-xylulose 5-phosphate(2-) in the intracellular. pyridoxine 5'-phosphate synthase (EC 2.6.99.2), encoded by LBJ_1705.